bsub (cdanielmachado/carveme): Alanine and Aspartate Metabolism
Organism: Bacillus subtilis subsp. subtilis str. 168
8 reactions and 15 genes.
The model file names no subsystems; reactions are grouped by the subsystem or pathway that their identifiers have in BiGG, VMH, KEGG or MetaCyc, so a group may be only a fragment of its pathway.

reaction | equation | compartment | EC | gene rule | PMID
ALAR: Alanine racemase | L-Alanine <-> D-Alanine | cytosol | 5.1.1.1 | alrA or ylmE or alrB or racX | -
ALATA_L: L-alanine transaminase | 2-Oxoglutarate + L-Alanine <-> L-Glutamate + Pyruvate | cytosol | 2.6.1.2 | yugH | -
ASPTA: Aspartate transaminase | 2-Oxoglutarate + L-Aspartate <-> L-Glutamate + Oxaloacetate | cytosol | 2.6.1.1 | yhdR or aspB | -
ASNNpp: L-asparaginase | L-Asparagine + H2O -> L-Aspartate + Ammonium | periplasm | 3.5.1.1, 3.5.1.38, 3.5.5.4 | ansZ | -
ASNN: L-asparaginase | L-Asparagine + H2O -> L-Aspartate + Ammonium | cytosol | 3.5.1.1, 3.5.1.38, 3.5.5.4 | ansZ or ansA | -
ASNS1: Asparagine synthase (glutamine-hydrolysing) | L-Aspartate + ATP + L-Glutamine + H2O -> AMP + L-Asparagine + L-Glutamate + H+ + Diphosphate | cytosol | 6.3.5.4 | asnO or asnB or asnH | -
ASPO1: L-aspartate oxidase | L-Aspartate + H2O + O2 -> Hydrogen peroxide + Ammonium + Oxaloacetate | cytosol | 1.4.3.16, 1.4.3.2 | yobN or nadB | -
ASPT: L-aspartase | L-Aspartate -> Fumarate + Ammonium | cytosol | 4.3.1.1 | ansB | -